Fluorobenzoate degradation - Sphingopyxis sp. MG
KEGG pathway spho00364
Organism: Sphingopyxis sp. MG (Prokaryotes > Bacteria > Alphaproteobacteria > Sphingopyxis)
Genes are placed on KEGG's reference pathway by orthology. The organism may not use every step.
Class: Metabolism > Xenobiotics biodegradation and metabolism

[Reactions]
2-Bromomaleylacetate => 2-Maleylacetate. 2-Bromomaleylacetate + NADH + H+ <=> 2-Maleylacetate + NAD+ + Bromide (R07781, EC 1.3.1.32). Catalysed by maleylacetate reductase: C3E99_11170, C3E99_15570.
5-Fluoromuconolactone => 2-Maleylacetate. 5-Fluoromuconolactone + H2O <=> 2-Maleylacetate + Hydrofluoric acid (R08120, EC 3.1.1.45). Catalysed by carboxymethylenebutenolidase: C3E99_17785.
4-Fluoromuconolactone => 2-Maleylacetate. 4-Fluoromuconolactone + H2O <=> 2-Maleylacetate + Hydrofluoric acid (R08121, EC 3.1.1.45). Catalysed by carboxymethylenebutenolidase: C3E99_17785.
